One subsystem of Path2Models BMID000000142610, a genome-scale metabolic model of Salmonella enterica subsp. enterica serovar Typhimurium str. U288: 1 reaction and 4 genes.
The model assigns no subsystems; reactions are grouped by the KEGG pathway of their KEGG reaction, so a group may be only a fragment of its pathway. Arrows are two-way because the pipeline did not curate directions.

- H(+) + malonyl-CoA(5-) + ADP + phosphate ⇌ acetyl-CoA(4-) + ATP + bicarbonate in the intracellular. Acetyl-CoA:carbon-dioxide ligase (ADP-forming) (EC 6.4.1.2), encoded by STU288_01170 or STU288_08215 or STU288_17120 or STU288_17125. KEGG R00742.

Subsystem: Aflatoxin biosynthesis